One subsystem of KBase model GCF_000757825.1, a genome-scale metabolic model of Cedecea neteri: 63 reactions and 138 genes.
The model file names no subsystems; reactions are grouped by the subsystem or pathway that their identifiers have in BiGG, VMH, KEGG or MetaCyc, so a group may be only a fragment of its pathway.

1. D-galactose transport via ABC system
   H2O [cytosol] + ATP [cytosol] + Galactose [extracellular space] -> ADP [cytosol] + Phosphate [cytosol] + H+ [cytosol] + Galactose [cytosol]
   Genes: JT31_RS19590 and JT31_RS19585 and JT31_RS19580

2. D-galactose transport in via proton symport
   H+ [extracellular space] + Galactose [extracellular space] <-> H+ [cytosol] + Galactose [cytosol]
   Genes: JT31_RS15530

3. D-xylose transport via ABC system
   H2O [cytosol] + ATP [cytosol] + Xylose [extracellular space] -> ADP [cytosol] + Phosphate [cytosol] + H+ [cytosol] + Xylose [cytosol]
   Genes: JT31_RS12465 and JT31_RS12460 and JT31_RS12455

4. D-xylose transport in via proton symport
   H+ [extracellular space] + Xylose [extracellular space] <-> H+ [cytosol] + Xylose [cytosol]
   Genes: JT31_RS15530

5. THRt2
   H+ [extracellular space] + L-Threonine [extracellular space] <-> H+ [cytosol] + L-Threonine [cytosol]
   Genes: JT31_RS15660

6. Cob(1)alamin transport via ABC system, EC 3.6.3.33
   H2O [cytosol] + ATP [cytosol] + Cbl [extracellular space] -> ADP [cytosol] + Phosphate [cytosol] + H+ [cytosol] + Cbl [cytosol]
   Genes: JT31_RS11570 and JT31_RS08275 and JT31_RS03440 and JT31_RS03430

7. D-glucosamine transport via PEP:Pyr PTS
   Phosphoenolpyruvate [cytosol] + GLUM [extracellular space] <-> Pyruvate [cytosol] + D-Glucosamine phosphate [cytosol]
   Genes: JT31_RS18280

8. D-fructose transport via PEP:Pyr PTS
   Phosphoenolpyruvate [cytosol] + D-Fructose [extracellular space] <-> Pyruvate [cytosol] + D-fructose-1-phosphate [cytosol]
   Genes: JT31_RS19485 and JT31_RS18280 and JT31_RS19475

9. mannitol transport via PEP:Pyr PTS
   Phosphoenolpyruvate [cytosol] + D-Mannitol [extracellular space] <-> Pyruvate [cytosol] + D-mannitol-1-phosphate [cytosol]
   Genes: JT31_RS13045 and JT31_RS18280

10. maltose transport via PEP:Pyr PTS
   Phosphoenolpyruvate [cytosol] + Maltose [extracellular space] <-> Pyruvate [cytosol] + maltose-6-phosphate [cytosol]
   Genes: (JT31_RS10805 and JT31_RS09340 and JT31_RS00880 and JT31_RS00985) or (JT31_RS12845 and JT31_RS02915 and JT31_RS18280)

11. sucrose transport via PEP:Pyr PTS
   Phosphoenolpyruvate [cytosol] + Sucrose [extracellular space] <-> Pyruvate [cytosol] + 6-Phosphosucrose [cytosol]
   Genes: JT31_RS15090 and JT31_RS00990 and JT31_RS00885 and JT31_RS18280

12. Galactitol transport via PEP:Pyr PTS
   Phosphoenolpyruvate [cytosol] + Dulcose [extracellular space] <-> Pyruvate [cytosol] + Galactitol 1-phosphate [cytosol]
   Genes: JT31_RS18280

13. N-Acetyl-D-glucosamine transport via PEP:Pyr PTS
   Phosphoenolpyruvate [cytosol] + N-Acetyl-D-glucosamine [extracellular space] <-> Pyruvate [cytosol] + N-Acetyl-D-glucosamine 6-phosphate [cytosol]
   Genes: JT31_RS06190 and JT31_RS18280

14. arbutin transport via PEP:Pyr PTS
   Phosphoenolpyruvate [cytosol] + Ursin [extracellular space] <-> Pyruvate [cytosol] + Arbutin-6P [cytosol]
   Genes: JT31_RS05715 and JT31_RS13325 and JT31_RS19700 and JT31_RS17730 and JT31_RS18280

15. D-sorbitol transport via PEP:Pyr PTS
   Phosphoenolpyruvate [cytosol] + Sorbitol [extracellular space] <-> Pyruvate [cytosol] + Sorbitol 6-phosphate [cytosol]
   Genes: JT31_RS16500 and JT31_RS16495 and JT31_RS16490 and JT31_RS18280

16. D-mannose transport via PEP:Pyr PTS
   Phosphoenolpyruvate [cytosol] + D-Mannose [extracellular space] <-> Pyruvate [cytosol] + D-mannose-6-phosphate [cytosol]
   Genes: (JT31_RS18740 and JT31_RS21720) or (JT31_RS21730 and JT31_RS21725 and JT31_RS18750 and JT31_RS18745 and JT31_RS18755 and JT31_RS18280)

17. D-glucose transport via PEP:Pyr PTS
   D-Glucose [extracellular space] + Phosphoenolpyruvate [cytosol] <-> Pyruvate [cytosol] + D-glucose-6-phosphate [cytosol]
   Genes: (JT31_RS18275 and JT31_RS06825 and JT31_RS04115) or (JT31_RS18275 and JT31_RS06825 and JT31_RS04115 and JT31_RS18280) or (JT31_RS12845 and JT31_RS02915)

18. trehalose transport via PEP:Pyr PTS
   Phosphoenolpyruvate [cytosol] + TRHL [extracellular space] <-> Pyruvate [cytosol] + Trehalose 6-phosphate [cytosol]
   Genes: JT31_RS14745 and JT31_RS18280

19. ATP phosphohydrolase (glycerol-3-phosphate-importing), EC 3.6.3.20, 7.6.2.j
   H2O [cytosol] + ATP [cytosol] + Glycerol-3-phosphate [extracellular space] -> ADP [cytosol] + Phosphate [cytosol] + H+ [cytosol] + Glycerol-3-phosphate [cytosol]
   Genes: JT31_RS13435 or JT31_RS13420 or JT31_RS13430 or JT31_RS13425

20. Na+/glutamate symport
   L-Glutamate [extracellular space] + Na+ [extracellular space] <-> L-Glutamate [cytosol] + Na+ [cytosol]
   Genes: JT31_RS12025

21. Succintate transport via proton symport (3 H)
   Succinate [extracellular space] + 3 H+ [extracellular space] <-> Succinate [cytosol] + 3 H+ [cytosol]
   Genes: JT31_RS10285 and JT31_RS11030

22. succinate transport via proton symport (2 H)
   Succinate [extracellular space] + 2 H+ [extracellular space] <-> Succinate [cytosol] + 2 H+ [cytosol]
   Genes: JT31_RS12665

23. nonpolar-amino-acid-transporting ATPase, EC 3.6.3.22
   H2O [cytosol] + ATP [cytosol] + L-Leucine [extracellular space] -> ADP [cytosol] + Phosphate [cytosol] + H+ [cytosol] + L-Leucine [cytosol]
   Genes: JT31_RS13415 or JT31_RS13385 or JT31_RS13405 or JT31_RS13410 or JT31_RS13400 or JT31_RS13395

24. L-arabinose transport via proton symport
   H+ [extracellular space] + L-Arabinose [extracellular space] <-> H+ [cytosol] + L-Arabinose [cytosol]
   Genes: JT31_RS15530

25. Xanthosine transport via proton symport
   H+ [extracellular space] + Xanthosine [extracellular space] <-> H+ [cytosol] + Xanthosine [cytosol]
   Genes: JT31_RS05290

26. nonpolar-amino-acid-transporting ATPase, EC 3.6.3.22
   H2O [cytosol] + ATP [cytosol] + L-Methionine [extracellular space] -> ADP [cytosol] + Phosphate [cytosol] + L-Methionine [cytosol] + H+ [cytosol]
   Genes: JT31_RS17990 and JT31_RS08085 and JT31_RS02570 and JT31_RS02565 and JT31_RS01170 and JT31_RS17750 and JT31_RS17760 and JT31_RS17980 and JT31_RS08090

27. ATP phosphohydrolase (polar-amino-acid-importing), EC 3.6.3.21
   H2O [cytosol] + ATP [cytosol] + L-Histidine [extracellular space] -> ADP [cytosol] + Phosphate [cytosol] + H+ [cytosol] + L-Histidine [cytosol]
   Genes: JT31_RS18970 or JT31_RS18975 or JT31_RS18985 or JT31_RS18980

28. ethanesulfonate transport via ABC system
   H2O [cytosol] + ATP [cytosol] + ethanesulfonate [extracellular space] -> ADP [cytosol] + Phosphate [cytosol] + H+ [cytosol] + ethanesulfonate [cytosol]
   Genes: JT31_RS04885 and JT31_RS04900 and JT31_RS04895

29. ATP phosphohydrolase (taurine-importing), EC 3.6.3.36, 3.A.1.17.-
   H2O [cytosol] + ATP [cytosol] + Taurine [extracellular space] -> ADP [cytosol] + Phosphate [cytosol] + H+ [cytosol] + Taurine [cytosol]
   Genes: (JT31_RS04900 and JT31_RS04895 and JT31_RS04885) or JT31_RS15100 or JT31_RS15095 or JT31_RS15105

30. spermidine transport via ABC system, EC 3.6.3.31
   H2O [cytosol] + ATP [cytosol] + Spermidine [extracellular space] -> ADP [cytosol] + Phosphate [cytosol] + H+ [cytosol] + Spermidine [cytosol]
   Genes: JT31_RS05260 and JT31_RS03980 and JT31_RS03975 and JT31_RS03965 and JT31_RS03935 and JT31_RS05255 and JT31_RS03970 and JT31_RS05265

31. Pantothenate sodium symporter
   PAN [extracellular space] + Na+ [extracellular space] <-> PAN [cytosol] + Na+ [cytosol]
   Genes: JT31_RS14220

32. D-methionine transport via ABC system, EC 7.4.2.j
   H2O [cytosol] + ATP [cytosol] + D-Methionine [extracellular space] -> ADP [cytosol] + Phosphate [cytosol] + H+ [cytosol] + D-Methionine [cytosol]
   Genes: JT31_RS17990 and JT31_RS08085 and JT31_RS02570 and JT31_RS02565 and JT31_RS01170 and JT31_RS17750 and JT31_RS17760 and JT31_RS17980 and JT31_RS08090

33. L-asparate transport via proton symport (3 H)
   L-Aspartate [extracellular space] + 3 H+ [extracellular space] <-> L-Aspartate [cytosol] + 3 H+ [cytosol]
   Genes: JT31_RS10285 and JT31_RS11030

34. Aspartate transport via proton symport (2 H)
   L-Aspartate [extracellular space] + 2 H+ [extracellular space] <-> L-Aspartate [cytosol] + 2 H+ [cytosol]
   Genes: JT31_RS12665

35. ATP phosphohydrolase (polar-amino-acid-importing), EC 3.6.3.21
   H2O [cytosol] + ATP [cytosol] + L-Lysine [extracellular space] -> ADP [cytosol] + Phosphate [cytosol] + L-Lysine [cytosol] + H+ [cytosol]
   Genes: JT31_RS02785 and JT31_RS18965

36. putrescine transport via ABC system, EC 3.6.3.31
   H2O [cytosol] + ATP [cytosol] + Putrescine [extracellular space] -> ADP [cytosol] + Phosphate [cytosol] + H+ [cytosol] + Putrescine [cytosol]
   Genes: JT31_RS05260 and JT31_RS03980 and JT31_RS03975 and JT31_RS03965 and JT31_RS05255 and JT31_RS03935 and JT31_RS03970 and JT31_RS05265

37. putrescine/ornithine antiporter
   Ornithine [cytosol] + Putrescine [extracellular space] <-> Ornithine [extracellular space] + Putrescine [cytosol]
   Genes: JT31_RS06140

38. ornithine transport via ABC system, EC 3.6.3.21
   H2O [cytosol] + ATP [cytosol] + Ornithine [extracellular space] -> ADP [cytosol] + Phosphate [cytosol] + Ornithine [cytosol] + H+ [cytosol]
   Genes: JT31_RS02785 and JT31_RS18965

39. arginine/ornithine antiporter
   L-Arginine [extracellular space] + Ornithine [cytosol] <-> L-Arginine [cytosol] + Ornithine [extracellular space]
   Genes: JT31_RS02860 and JT31_RS14785

40. D-glucuronate transport via proton symport, reversible, EC 2.A.1.14.-
   H+ [extracellular space] + Glucuronate [extracellular space] <-> H+ [cytosol] + Glucuronate [cytosol]
   Genes: JT31_RS19630 and JT31_RS09575

41. 3-phenylpropionate transport via proton symport, reversible
   H+ [extracellular space] + Phenylpropanoate [extracellular space] <-> H+ [cytosol] + Phenylpropanoate [cytosol]
   Genes: JT31_RS17345

42. ATP phosphohydrolase (disaccharide-importing), EC 3.6.3.18
   H2O [cytosol] + ATP [cytosol] + Amylotriose [extracellular space] -> ADP [cytosol] + Phosphate [cytosol] + H+ [cytosol] + Amylotriose [cytosol]
   Genes: (JT31_RS10805 and JT31_RS09340 and JT31_RS00880 and JT31_RS00985) or (JT31_RS10820 and JT31_RS10815 and JT31_RS10825 and JT31_RS10810)

43. D-galacturonate transport via proton symport, reversible, EC 2.A.1.14.-
   H+ [extracellular space] + D-Galacturonate [extracellular space] <-> H+ [cytosol] + D-Galacturonate [cytosol]
   Genes: JT31_RS19630 and JT31_RS09575

44. Fumarate transport via proton symport (2 H)
   2 H+ [extracellular space] + Fumarate [extracellular space] <-> 2 H+ [cytosol] + Fumarate [cytosol]
   Genes: JT31_RS12665

45. ATP phosphohydrolase (polar-amino-acid-importing), EC 3.6.3.21
   H2O [cytosol] + ATP [cytosol] + L-Aspartate [extracellular space] -> ADP [cytosol] + Phosphate [cytosol] + L-Aspartate [cytosol] + H+ [cytosol]
   Genes: JT31_RS14190 and JT31_RS06300 and JT31_RS14185 and JT31_RS03775 and JT31_RS14195 and JT31_RS06305 and JT31_RS06295 and JT31_RS06290

46. Maltose-ABC transport, EC 3.6.3.18, 3.6.3.19, 3.A.1.1.-
   H2O [cytosol] + ATP [cytosol] + Maltose [extracellular space] -> ADP [cytosol] + Phosphate [cytosol] + H+ [cytosol] + Maltose [cytosol]
   Genes: (JT31_RS10805 and JT31_RS09340 and JT31_RS00880 and JT31_RS00985) or JT31_RS10810 or (JT31_RS10815 and JT31_RS10820 and JT31_RS10825)

47. ATP phosphohydrolase (polar-amino-acid-importing), EC 3.6.3.21
   H2O [cytosol] + ATP [cytosol] + L-Glutamate [extracellular space] -> ADP [cytosol] + Phosphate [cytosol] + L-Glutamate [cytosol] + H+ [cytosol]
   Genes: JT31_RS14190 and JT31_RS06300 and JT31_RS03775 and JT31_RS14195 and JT31_RS14185 and JT31_RS06305 and JT31_RS06295 and JT31_RS06290

48. Isethionate transport via ABC system
   H2O [cytosol] + ATP [cytosol] + Isethionate [extracellular space] -> ADP [cytosol] + Phosphate [cytosol] + H+ [cytosol] + Isethionate [cytosol]
   Genes: JT31_RS04900 and JT31_RS04895 and JT31_RS04885

49. butanesulfonate transport via ABC system
   H2O [cytosol] + ATP [cytosol] + butanesulfonate [extracellular space] -> ADP [cytosol] + Phosphate [cytosol] + H+ [cytosol] + butanesulfonate [cytosol]
   Genes: JT31_RS04885 and JT31_RS04900 and JT31_RS04895

50. Glycine betaine transport via ABC system, EC 3.A.1.12.-
   H2O [cytosol] + ATP [cytosol] + BET [extracellular space] -> ADP [cytosol] + Phosphate [cytosol] + H+ [cytosol] + BET [cytosol]
   Genes: (JT31_RS21990 and JT31_RS02270 and JT31_RS16630 and JT31_RS17545) or (JT31_RS22005 and JT31_RS17560 and JT31_RS16620) or (JT31_RS17555 and JT31_RS22000)

51. Malate transport via proton symport (2 H)
   2 H+ [extracellular space] + L-Malate [extracellular space] <-> 2 H+ [cytosol] + L-Malate [cytosol]
   Genes: JT31_RS12665

52. formate transport in via proton symport
   Formate [extracellular space] + H+ [extracellular space] <-> Formate [cytosol] + H+ [cytosol]
   Genes: JT31_RS05035

53. nonpolar-amino-acid-transporting ATPase, EC 3.6.3.22
   H2O [cytosol] + ATP [cytosol] + L-Proline [extracellular space] -> ADP [cytosol] + Phosphate [cytosol] + H+ [cytosol] + L-Proline [cytosol]
   Genes: (JT31_RS21990 and JT31_RS02270 and JT31_RS16630 and JT31_RS17545) or (JT31_RS22005 and JT31_RS17560 and JT31_RS16620)

54. manganese transport in via proton symport, EC 2.A.55.-.-
   Mn2+ [extracellular space] + H+ [extracellular space] -> Mn2+ [cytosol] + H+ [cytosol]
   Genes: JT31_RS18390

55. ATP phosphohydrolase (polar-amino-acid-importing), EC 3.6.3.21, 3.A.1.3.-
   H2O [cytosol] + ATP [cytosol] + L-Arginine [extracellular space] -> ADP [cytosol] + Phosphate [cytosol] + L-Arginine [cytosol] + H+ [cytosol]
   Genes: JT31_RS05230 or JT31_RS05240 or JT31_RS05220 or JT31_RS05235

56. monosaccharide-transporting ATPase, EC 3.6.3.17
   H2O [cytosol] + ATP [cytosol] + D-Ribose [extracellular space] -> ADP [cytosol] + Phosphate [cytosol] + H+ [cytosol] + D-Ribose [cytosol]
   Genes: JT31_RS12170 and JT31_RS17305 and JT31_RS12185 and JT31_RS10560 and JT31_RS12180 and JT31_RS12175 and JT31_RS17680 and JT31_RS17675 and JT31_RS10550 and JT31_RS04675 and JT31_RS04665

57. sulfoacetate transport via ABC system
   H2O [cytosol] + ATP [cytosol] + Sulfoacetate [extracellular space] -> ADP [cytosol] + Phosphate [cytosol] + H+ [cytosol] + Sulfoacetate [cytosol]
   Genes: JT31_RS04885 and JT31_RS04900 and JT31_RS04895

58. maltohexaose transport via ABC system
   H2O [cytosol] + ATP [cytosol] + Maltohexaose [extracellular space] -> ADP [cytosol] + Phosphate [cytosol] + H+ [cytosol] + Maltohexaose [cytosol]
   Genes: (JT31_RS10805 and JT31_RS09340 and JT31_RS00880 and JT31_RS00985) or JT31_RS10820 or JT31_RS10825 or JT31_RS10810 or JT31_RS10815

59. nonpolar-amino-acid-transporting ATPase, EC 3.6.3.22
   H2O [cytosol] + ATP [cytosol] + L-Isoleucine [extracellular space] -> ADP [cytosol] + Phosphate [cytosol] + H+ [cytosol] + L-Isoleucine [cytosol]
   Genes: JT31_RS13415 or JT31_RS13385 or JT31_RS13405 or JT31_RS13410 or JT31_RS13400

60. methanesulfonate transport via ABC system
   H2O [cytosol] + ATP [cytosol] + methanesulfonate [extracellular space] -> ADP [cytosol] + Phosphate [cytosol] + H+ [cytosol] + methanesulfonate [cytosol]
   Genes: JT31_RS04900 and JT31_RS04895 and JT31_RS04885

61. ATP phosphohydrolase (polar-amino-acid-importing), EC 3.6.3.21, 7.4.2.1
   H2O [cytosol] + ATP [cytosol] + L-Glutamine [extracellular space] -> ADP [cytosol] + Phosphate [cytosol] + L-Glutamine [cytosol] + H+ [cytosol]
   Genes: JT31_RS05380 and JT31_RS12870

62. nonpolar-amino-acid-transporting ATPase, EC 3.6.3.22
   H2O [cytosol] + ATP [cytosol] + L-Valine [extracellular space] -> ADP [cytosol] + Phosphate [cytosol] + H+ [cytosol] + L-Valine [cytosol]
   Genes: JT31_RS13415 or JT31_RS13385 or JT31_RS13405 or JT31_RS13410 or JT31_RS13400

63. thiamine transport via ABC system, EC 7.6.2.p
   H2O [cytosol] + ATP [cytosol] + Thiamin [extracellular space] -> ADP [cytosol] + Phosphate [cytosol] + H+ [cytosol] + Thiamin [cytosol]
   Genes: JT31_RS08680 and JT31_RS08675 and JT31_RS08670

Subsystem: Transport, Inner Membrane